Cysteine and methionine metabolism in Rhizobium loti (strain MAFF303099)
Subsystem of Path2Models BMID000000141609, a genome-scale metabolic model of Rhizobium loti (strain MAFF303099). It holds 41 reactions and 73 genes.
The model assigns no subsystems; reactions are grouped by the KEGG pathway of their KEGG reaction, so a group may be only a fragment of its pathway. Arrows are two-way because the pipeline did not curate directions.

1. L-serine hydro-lyase (adding homocysteine; L-cystathionine-forming) (MNXR1363_i), EC 4.2.1.22
   H2O + L-cystathionine dizwitterion <-> homocysteine zwitterion + L-serine  (intracellular)
   Genes: mll4505 or MetaCyc_GJ9L_7156_MONOMER or MetaCyc_GJ9L_6982_MONOMER or MetaCyc_GJ9L_276_MONOMER or MetaCyc_GJ9L_3504_MONOMER or MetaCyc_GJ9L_3588_MONOMER or MetaCyc_GJ9L_3618_MONOMER
   KEGG R01290

2. Trimethylaminoacetate:L-homosysteine S-methyltransferase (MNXR949_i), EC 2.1.1.5
   homocysteine zwitterion + betaine <-> N,N-dimethylglycine zwitterion + L-methionine zwitterion  (intracellular)
   Genes: mlr1281 or mll6123 or mlr1220
   KEGG R02821

3. R07396 (MNXR32571_i), EC 2.6.1.2, 2.6.1.42, 2.6.1.5, 2.6.1.57, 2.6.1.6, 2.6.1.73
   4-methylthio-2-oxobutanoate + L-glutamate <-> 2-oxoglutarate + L-methionine zwitterion  (intracellular)
   Genes: mll0405
   KEGG R07396

4. L-cysteate:2-oxoglutarate aminotransferase (MNXR31786_i), EC 2.6.1.1
   2-oxoglutarate + L-cysteate(1-) <-> 3-sulfonatopyruvate(2-) + L-glutamate  (intracellular)
   Genes: mlr2541 or mlr5883 or MetaCyc_GJ9L_6888_MONOMER or MetaCyc_GJ9L_6891_MONOMER or MetaCyc_GJ9L_1026_MONOMER or MetaCyc_GJ9L_2322_MONOMER or MetaCyc_GJ9L_3281_MONOMER or MetaCyc_GJ9L_4620_MONOMER or MetaCyc_GJ9L_5397_MONOMER or MetaCyc_GJ9L_1987_MONOMER or MetaCyc_GJ9L_4459_MONOMER
   KEGG R02433

5. 3-sulfino-L-alanine:2-oxoglutarate aminotransferase (MNXR54915_i), EC 2.6.1.-, 2.6.1.1
   2-oxoglutarate + 3-sulfino-L-alanine <-> 3-sulfinyl-pyruvate + L-glutamate  (intracellular)
   Genes: mlr2541 or mlr5883
   KEGG R02619

6. L-Cysteine:2-oxoglutarate aminotransferase (MNXR30967_i), EC 2.6.1.1, 2.6.1.3
   2-oxoglutarate + L-cysteine zwitterion <-> 3-mercaptopyruvate + L-glutamate  (intracellular)
   Genes: mlr2541 or mlr5883
   KEGG R00895

7. 3-Mercaptopyruvate:cyanide sulfurtransferase (MNXR5885_i), EC 2.8.1.2
   pyruvate + trioxidosulfanidosulfate(1-) <-> 3-mercaptopyruvate + HSO(3)(-)  (intracellular)
   Genes: mlr0355
   KEGG R03105

8. L-cysteine:2-oxoglutarate aminotransferase (MNXR1357_i), EC 2.6.1.1
   2-oxoglutarate + L-cysteine zwitterion <-> 3-mercaptopyruvate + glutamate(1-)  (intracellular)
   Genes: mlr2541 or mlr5883
   KEGG R00896

9. O-acetyl-L-homoserine acetate-lyase (L-homocysteine forming) (MNXR14935_i), EC 2.5.1.49
   H(+) + thioredoxin + trioxidosulfanidosulfate(1-) + O-acetyl-L-homoserine zwitterion <-> homocysteine zwitterion + thioredoxin disulfide + acetate + HSO(3)(-)  (intracellular)
   Genes: mlr8465
   KEGG R02026

10. O3-acetyl-L-serine:hydrogen-sulfide 2-amino-2-carboxyethyltransferase (MNXR30965_i), EC 2.5.1.47, 2.5.1.49, 2.5.1.65, 4.2.99.8
   acetate + L-cysteine zwitterion <-> O-acetyl-L-serine zwitterion + hydrogen sulfide  (intracellular)
   Genes: mll4616 or mll9227 or mlr0353 or mlr4651 or MetaCyc_GJ9L_7156_MONOMER or MetaCyc_GJ9L_6982_MONOMER or MetaCyc_GJ9L_276_MONOMER or MetaCyc_GJ9L_3588_MONOMER or MetaCyc_GJ9L_3618_MONOMER
   KEGG R00897

11. acetyl-CoA:L-serine O-acetyltransferase (MNXR4808_i), EC 2.3.1.30
   CoA + O-acetyl-L-serine zwitterion <-> acetyl-CoA(4-) + L-serine  (intracellular)
   Genes: mlr0175 or MetaCyc_GJ9L_136_MONOMER
   KEGG R00586

12. Acetyl-CoA:L-homoserine O-acetyltransferase (MNXR3046_i), EC 2.3.1.31
   CoA + O-acetyl-L-homoserine zwitterion <-> acetyl-CoA(4-) + L-homoserine zwitterion  (intracellular)
   Genes: mlr3538 or MetaCyc_GJ9L_2761_MONOMER
   KEGG R01776

13. L-Homoserine:NAD+ oxidoreductase (MNXR3044_i), EC 1.1.1.3
   H(+) + NADH(2-) + L-aspartate 4-semialdehyde <-> L-homoserine zwitterion + NAD(+)  (intracellular)
   Genes: mll0934
   KEGG R01773

14. L-homoserine:NADP+ oxidoreductase (MNXR3045_i), EC 1.1.1.3
   H(+) + L-aspartate 4-semialdehyde + NADPH <-> L-homoserine zwitterion + NADP(+)  (intracellular)
   Genes: mll0934 or MetaCyc_GJ9L_742_MONOMER
   KEGG R01775

15. L-Aspartate-4-semialdehyde:NADP+ oxidoreductase (phosphorylating) (MNXR832_i), EC 1.2.1.11
   H(+) + 4-phosphonato-L-aspartic acid(2-) + NADPH <-> L-aspartate 4-semialdehyde + NADP(+) + phosphate  (intracellular)
   Genes: mll4392 or MetaCyc_GJ9L_3415_MONOMER
   KEGG R02291

16. L-Serine hydro-lyase (MNXR4815_i), EC 4.3.1.17
   2-aminoacrylic acid + H2O <-> L-serine  (intracellular)
   Genes: mll0670
   KEGG R00590

17. O3-Acetyl-L-serine acetate-lyase (adding hydrogen sulfide) (MNXR1354_i), EC 2.5.1.47, 2.5.1.48
   H(+) + S-sulfo-L-cysteine + acetate <-> trioxidosulfanidosulfate(1-) + O-acetyl-L-serine zwitterion  (intracellular)
   Genes: MetaCyc_GJ9L_7156_MONOMER or MetaCyc_GJ9L_6982_MONOMER or MetaCyc_GJ9L_276_MONOMER or MetaCyc_GJ9L_3588_MONOMER or MetaCyc_GJ9L_3618_MONOMER
   KEGG R03132

18. O4-succinyl-L-homoserine:hydrogen sulfide S-(3-amino-3-carboxypropyl)transferase (MNXR32404_i), EC 2.5.1.-, 2.5.1.48, 4.2.99.9
   O-succinyl-L-homoserinate(1-) + hydrogen sulfide <-> homocysteine zwitterion + succinate(2-)  (intracellular)
   Genes: mll5651 or MetaCyc_GJ9L_4424_MONOMER
   KEGG R01288

19. 5-Methyltetrahydrofolate:L-homocysteine S-methyltransferase (MNXR3495_i), EC 2.1.1.13, 2.1.1.14
   L-methionine zwitterion + (6S)-5,6,7,8-tetrahydrofolate <-> homocysteine zwitterion + 5-methyltetrahydrofolate(2-)  (intracellular)
   Genes: mlr1220 or mll6123 or mlr1281 or MetaCyc_GJ9L_4896_MONOMER or MetaCyc_GJ9L_4897_MONOMER or MetaCyc_GJ9L_977_MONOMER
   KEGG R00946

20. L-cystathionine L-homocysteine-lyase (deaminating; pyruvate-forming) (MNXR1361_i), EC 4.4.1.8
   H2O + L-cystathionine dizwitterion <-> homocysteine zwitterion + NH4(+) + pyruvate  (intracellular)
   Genes: mll8145 or mll9139 or MetaCyc_GJ9L_6907_MONOMER or MetaCyc_GJ9L_6460_MONOMER
   KEGG R01286

21. 5-Methyltetrahydropteroyltri-L-glutamate:L-homocysteine S-methyltransferase (MNXR7613_i), EC 2.1.1.14
   homocysteine zwitterion + 5-methyltetrahydropteroyltri-L-glutamate(4-) <-> tetrahydropteroyltri-L-glutamate(4-) + L-methionine zwitterion  (intracellular)
   Genes: mll6123 or mlr1220 or mlr1281 or MetaCyc_GJ9L_4826_MONOMER
   KEGG R04405

22. ATP:L-methionine S-adenosyltransferase (MNXR3487_i), EC 2.5.1.6
   H2O + ATP + L-methionine zwitterion <-> diphosphate(3-) + S-adenosyl-L-methionine + phosphate  (intracellular)
   Genes: mlr5545 or mlr6115 or MetaCyc_GJ9L_4342_MONOMER or MetaCyc_GJ9L_4819_MONOMER
   KEGG R00177

23. S-Adenosyl-L-methionine:DNA (cytosine-5-)-methyltransferase (MNXR59724_i), EC 2.1.1.37
   H(+) + a DNA 5-methylcytosine + S-adenosyl-L-homocysteine <-> DNA-Cytosines + S-adenosyl-L-methionine  (intracellular)
   Genes: mlr7992 or mlr8517 or MetaCyc_GJ9L_7073_MONOMER
   KEGG R04858

24. S-Adenosyl-L-methionine:L-homocysteine S-methyltransferase (MNXR2929_i), EC 2.1.1.-, 2.1.1.10
   H(+) + S-adenosyl-L-homocysteine + L-methionine zwitterion <-> homocysteine zwitterion + S-adenosyl-L-methionine  (intracellular)
   Genes: mll6123 or mlr1220 or mlr1281
   KEGG R00650

25. S-Adenosyl-L-homocysteine hydrolase (MNXR578_i), EC 3.3.1.1
   S-adenosyl-L-homocysteine + H2O <-> homocysteine zwitterion + adenosine  (intracellular)
   Genes: mll5088 or MetaCyc_GJ9L_3960_MONOMER
   KEGG R00192

26. O-acetyl-L-homoserine:hydrogen sulfide S-(3-amino-3-carboxypropyl)transferase (MNXR30666_i), EC 2.5.1.49, 4.2.99.10, 4.2.99.8
   O-acetyl-L-homoserine zwitterion + hydrogen sulfide <-> homocysteine zwitterion + acetate  (intracellular)
   Genes: mlr8465 or MetaCyc_GJ9L_6714_MONOMER
   KEGG R01287

27. O-Acetyl-L-homoserine succinate-lyase (adding cysteine) (MNXR3488_i), EC 2.5.1.48, 2.5.1.49, 4.2.99.9
   H(+) + acetate + L-cystathionine dizwitterion <-> L-cysteine zwitterion + O-acetyl-L-homoserine zwitterion  (intracellular)
   Genes: MetaCyc_GJ9L_3503_MONOMER
   KEGG R03217

28. L-cystathionine cysteine-lyase (deaminating; 2-oxobutanoate-forming) (MNXR1358_i), EC 4.4.1.1
   H2O + L-cystathionine dizwitterion <-> NH4(+) + 2-oxobutanoate + L-cysteine zwitterion  (intracellular)
   Genes: mll4503 or mlr1566 or MetaCyc_GJ9L_1244_MONOMER
   KEGG R01001

29. L-methionine methanethiol-lyase (deaminating;2-oxobutanoate-forming) (MNXR3491_i), EC 4.4.1.11
   H2O + L-methionine zwitterion <-> NH4(+) + 2-oxobutanoate + methanethiol  (intracellular)
   Genes: mll1618 or MetaCyc_GJ9L_1285_MONOMER
   KEGG R00654

30. O-Succinyl-L-homoserine succinate-lyase (deaminating; 2-oxobutanoate-forming) (MNXR4845_i), EC 2.5.1.48, 4.2.99.9
   H(+) + H2O + O-succinyl-L-homoserinate(1-) <-> 2 H(+) + NH4(+) + 2-oxobutanoate + succinate(2-)  (intracellular)
   Genes: MetaCyc_GJ9L_3503_MONOMER
   KEGG R00999

31. L-Cystine L-Cysteine-lyase (deaminating) (MNXR1351_i), EC 4.4.1.1, 4.4.1.8
   H2O + L-cystine zwitterion <-> NH4(+) + pyruvate + 3-disulfanyl-L-alanine zwitterion  (intracellular)
   Genes: mll8145 or mll9139 or mll4503 or mlr1566
   KEGG R02408

32. L-Cysteine hydrogen-sulfide-lyase (deaminating; pyruvate-forming) (MNXR32753_i), EC 4.1.99.1, 4.4.1.1, 4.4.1.8
   H2O + L-cysteine zwitterion <-> H(+) + NH4(+) + pyruvate + hydrogen sulfide  (intracellular)
   Genes: mll8145 or mll9139 or mll4503 or mlr1566 or MetaCyc_GJ9L_1244_MONOMER
   KEGG R00782

33. L-Methionine:oxygen oxidoreductase (deaminating) (MNXR10201_i), EC 1.4.3.2
   H2O + dioxygen + L-methionine zwitterion <-> NH4(+) + hydrogen peroxide + 4-methylthio-2-oxobutanoate  (intracellular)
   Genes: mll0405
   KEGG R00648

34. O-Succinyl-L-homoserine succinate-lyase (adding cysteine) (MNXR4843_i), EC 2.5.1.48, 4.2.99.9
   H(+) + succinate(2-) + L-cystathionine dizwitterion <-> L-cysteine zwitterion + O-succinyl-L-homoserinate(1-)  (intracellular)
   Genes: MetaCyc_GJ9L_3503_MONOMER
   KEGG R03260

35. S-(5-deoxy-D-ribos-5-yl)-L-homocysteine homocysteine-lyase [(4S)-4,5-dihydroxypentan-2,3-dione-forming] (MNXR4623_i), EC 4.4.1.21
   homocysteine zwitterion + (S)-4,5-dihydroxypentane-2,3-dione <-> S-(5-deoxy-D-ribos-5-yl)-L-homocysteine zwitterion  (intracellular)
   KEGG R01291

36. S-Adenosyl-L-homocysteine homocysteinylribohydrolase (MNXR579_i), EC 3.2.2.9
   adenine + S-(5-deoxy-D-ribos-5-yl)-L-homocysteine zwitterion <-> S-adenosyl-L-homocysteine + H2O  (intracellular)
   Genes: mlr6947 or MetaCyc_GJ9L_5499_MONOMER
   KEGG R00194

37. ATP:L-aspartate 4-phosphotransferase (MNXR861_i), EC 2.7.2.4
   ATP + L-aspartate(1-) <-> 4-phosphonato-L-aspartic acid(2-) + ADP  (intracellular)
   Genes: mll3437 or MetaCyc_GJ9L_2678_MONOMER
   KEGG R00480

38. 5-Methylthio-5-deoxy-D-ribose-1-phosphate ketol-isomerase (MNXR3650_i), EC 5.3.1.23
   S-methyl-5-thio-alpha-D-ribose 1-phosphate(2-) <-> S-methyl-5-thio-D-ribulose 1-phosphate(2-)  (intracellular)
   Genes: mll7284 or MetaCyc_GJ9L_5789_MONOMER
   KEGG R04420

39. ATP:S5-methyl-5-thio-D-ribose 1-phosphotransferase (MNXR55736_i), EC 2.7.1.100
   H(+) + S-methyl-5-thio-alpha-D-ribose 1-phosphate(2-) + ADP <-> ATP + 5-S-methyl-5-thio-alpha-D-ribofuranose  (intracellular)
   Genes: mll7285 or MetaCyc_GJ9L_5790_MONOMER
   KEGG R04143

40. Methylthioadenosine methylthioribohydrolase (MNXR55735_i), EC 3.2.2.16, 3.2.2.9
   adenine + 5-S-methyl-5-thio-alpha-D-ribofuranose <-> 5'-S-methyl-5'-thioadenosine + H2O  (intracellular)
   Genes: mlr6947
   KEGG R01401

41. S-methyl-5'-thioadenosine:phosphate S-methyl-5-thio-alpha-D-ribosyl-transferase (MNXR3639_i), EC 2.4.2.28
   adenine + S-methyl-5-thio-alpha-D-ribose 1-phosphate(2-) <-> 5'-S-methyl-5'-thioadenosine + phosphate  (intracellular)
   Genes: mlr7546 or MetaCyc_GJ9L_5989_MONOMER
   KEGG R01402

Genes: mlr1281, mll6123, mlr1220, mll4505, MetaCyc_GJ9L_7156_MONOMER, MetaCyc_GJ9L_6982_MONOMER, MetaCyc_GJ9L_276_MONOMER, MetaCyc_GJ9L_3504_MONOMER, MetaCyc_GJ9L_3588_MONOMER, MetaCyc_GJ9L_3618_MONOMER, mll4503, mlr1566, MetaCyc_GJ9L_1244_MONOMER, mll3437, MetaCyc_GJ9L_2678_MONOMER, mll4392, MetaCyc_GJ9L_3415_MONOMER, mll0934, MetaCyc_GJ9L_742_MONOMER, mll5651, MetaCyc_GJ9L_4424_MONOMER, mll0405, mll7284, MetaCyc_GJ9L_5789_MONOMER, mll7285, MetaCyc_GJ9L_5790_MONOMER, mlr7546, MetaCyc_GJ9L_5989_MONOMER, mlr6947, MetaCyc_GJ9L_4896_MONOMER, MetaCyc_GJ9L_4897_MONOMER, MetaCyc_GJ9L_977_MONOMER, mll8145, mll9139, MetaCyc_GJ9L_6907_MONOMER, MetaCyc_GJ9L_6460_MONOMER, MetaCyc_GJ9L_4826_MONOMER, mlr5545, mlr6115, MetaCyc_GJ9L_4342_MONOMER, MetaCyc_GJ9L_4819_MONOMER, mll5088, MetaCyc_GJ9L_3960_MONOMER, mlr7992, mlr8517, MetaCyc_GJ9L_7073_MONOMER, MetaCyc_GJ9L_5499_MONOMER, mll1618, MetaCyc_GJ9L_1285_MONOMER, mll4616, mll9227, mlr0353, mlr4651, mlr0175, MetaCyc_GJ9L_136_MONOMER, mll0670, mlr2541, mlr5883, MetaCyc_GJ9L_6888_MONOMER, MetaCyc_GJ9L_6891_MONOMER, MetaCyc_GJ9L_1026_MONOMER, MetaCyc_GJ9L_2322_MONOMER, MetaCyc_GJ9L_3281_MONOMER, MetaCyc_GJ9L_4620_MONOMER, MetaCyc_GJ9L_5397_MONOMER, MetaCyc_GJ9L_1987_MONOMER, MetaCyc_GJ9L_4459_MONOMER, mlr0355, mlr3538, MetaCyc_GJ9L_2761_MONOMER, mlr8465, MetaCyc_GJ9L_6714_MONOMER, MetaCyc_GJ9L_3503_MONOMER